One subsystem of P2_B6 (Mvgnu/glyclact), a genome-scale metabolic model of an organism or community that the file does not name: 120 reactions and 107 genes.
The model file names no subsystems; reactions are grouped by the subsystem or pathway that their identifiers have in BiGG, VMH, KEGG or MetaCyc, so a group may be only a fragment of its pathway.

- Chorismate + L-Glutamine → 4-amino-4-deoxychorismate + L-Glutamate in the cytosol. 4-amino-4-deoxychorismate synthase (EC 2.6.1.85), encoded by PPNIJLAK_01187 or PPNIJLAK_01924.
- 4-amino-4-deoxychorismate → 4-Aminobenzoate + H+ + Pyruvate in the cytosol. 4-aminobenzoate synthase (EC 4.1.3.38), encoded by PPNIJLAK_03018 or PPNIJLAK_03247.
- 4-Aminobenzoate + 6-hydroxymethyl-dihydropterin pyrophosphate → Dihydropteroate + Diphosphate in the cytosol. Dihydropteroate synthase (EC 2.5.1.15), encoded by PPNIJLAK_01511 or PPNIJLAK_03726.
- ATP + Dihydropteroate + L-Glutamate → ADP + 7,8-Dihydrofolate + H+ + Phosphate in the cytosol. Dihydrofolate synthase (EC 6.3.2.12, 6.3.2.17), encoded by PPNIJLAK_01892.
- 7,8-Dihydrofolate + H+ + NADPH ⇌ NADP+ + 5,6,7,8-Tetrahydrofolate in the cytosol. Dihydrofolate reductase (EC 1.5.1.3), encoded by PPNIJLAK_01081 or PPNIJLAK_01511 or PPNIJLAK_02410.
- Glyceraldehyde 3-phosphate + H+ + Pyruvate → CO2 + 1-deoxy-D-xylulose 5-phosphate in the cytosol. 1-deoxy-D-xylulose 5-phosphate synthase (EC 2.2.1.7), encoded by PPNIJLAK_03080.
- 1-deoxy-D-xylulose 5-phosphate + H+ + NADPH → 2-C-methyl-D-erythritol 4-phosphate + NADP+ in the cytosol. 1-deoxy-D-xylulose reductoisomerase (EC 1.1.1.267), encoded by PPNIJLAK_00149.
- 2-C-methyl-D-erythritol 4-phosphate + CTP + H+ → 4-(cytidine 5'-diphospho)-2-C-methyl-D-erythritol + Diphosphate in the cytosol. 2-C-methyl-D-erythritol 4-phosphate cytidylyltransferase (EC 2.7.7.60), encoded by PPNIJLAK_01383.
- 4-(cytidine 5'-diphospho)-2-C-methyl-D-erythritol + ATP → 2-phospho-4-(cytidine 5'-diphospho)-2-C-methyl-D-erythritol + ADP + H+ in the cytosol. 4-(cytidine 5'-diphospho)-2-C-methyl-D-erythritol kinase (EC 2.7.1.148), encoded by PPNIJLAK_01487.
- 2-phospho-4-(cytidine 5'-diphospho)-2-C-methyl-D-erythritol → 2-C-methyl-D-erythritol 2,4-cyclodiphosphate + CMP in the cytosol. 2-C-methyl-D-erythritol 2,4-cyclodiphosphate synthase (EC 4.6.1.12), encoded by PPNIJLAK_01383.
- ATP + L-Glutamate + TRNA (Glu) → AMP + L-Glutamyl-tRNA(Glu) + Diphosphate in the cytosol. Glutamyl-tRNA synthetase (EC 6.1.1.17, 6.1.1.24), encoded by PPNIJLAK_01743.
- L-Glutamyl-tRNA(Glu) + H+ + NADPH → L-Glutamate 1-semialdehyde + NADP+ + TRNA (Glu) in the cytosol. Glutamyl-tRNA reductase (EC 1.2.1.70), encoded by PPNIJLAK_02458.
- L-Glutamate 1-semialdehyde ⇌ 5-Amino-4-oxopentanoate in the cytosol. Glutamate-1-semialdehyde aminotransferase (EC 5.4.3.8), encoded by PPNIJLAK_02446.
- 2 5-Amino-4-oxopentanoate → 2 H2O + H+ + Porphobilinogen in the cytosol. Porphobilinogen synthase (EC 4.2.1.24), encoded by PPNIJLAK_02447.
- H2O + 4 Porphobilinogen → Hydroxymethylbilane + 4 Ammonium in the cytosol. Hydroxymethylbilane synthase (EC 2.5.1.61, 4.3.1.8), encoded by PPNIJLAK_02449.
- Hydroxymethylbilane → H2O + Uroporphyrinogen III in the cytosol. Uroporphyrinogen-III synthase (EC 4.2.1.75), encoded by PPNIJLAK_02448.
- 2 S-Adenosyl-L-methionine + Uroporphyrinogen III → 2 S-Adenosyl-L-homocysteine + Dihydrosirohydrochlorin + H+ in the cytosol. Uroporphyrinogen methyltransferase (EC 2.1.1.107), encoded by PPNIJLAK_01792.
- Dihydrosirohydrochlorin + NAD+ → H+ + NADH + Sirohydrochlorin in the cytosol. Sirohydrochlorin dehydrogenase (NAD) (EC 1.3.1.76), encoded by PPNIJLAK_01792.
- Fe2+ + Sirohydrochlorin → 3 H+ + Siroheme in the cytosol. Sirohydrochlorin ferrochelatase (EC 4.99.1.4), encoded by PPNIJLAK_01792.
- 4 H+ + Uroporphyrinogen III → 4 CO2 + Coproporphyrinogen III in the cytosol. Uroporphyrinogen decarboxylase (uroporphyrinogen III) (EC 4.1.1.37), encoded by PPNIJLAK_02457.
- Coproporphyrinogen III + 2 H+ + O2 → 2 CO2 + 2 H2O + Protoporphyrinogen IX in the cytosol. Coproporphyrinogen oxidase (O2 required) (EC 1.3.3.3), encoded by PPNIJLAK_01935.
- 1.5 O2 + Protoporphyrinogen IX → 3 H2O + Protoporphyrin in the cytosol. Protoporphyrinogen oxidase (aerobic) (EC 1.3.3.4), encoded by PPNIJLAK_00186 or PPNIJLAK_02456.
- Fe2+ + Protoporphyrin → 2 H+ + Protoheme in the cytosol. Ferrochelatase (EC 4.99.1.1), encoded by PPNIJLAK_01347 or PPNIJLAK_02450.
- Farnesyl diphosphate + H2O + Protoheme → Heme O C49H56FeN4O5 + Diphosphate in the cytosol. Heme O synthase (EC 2.5.1.-), encoded by PPNIJLAK_02730.
- Iron(II) mycobactin T + Protoporphyrin → 2 H+ + Mycobactin T + Protoheme in the cytosol. FCLT2, encoded by PPNIJLAK_02450.
- 2 S-Adenosyl-L-methionine + Coproporphyrinogen III → 2 CO2 + 2 5'-Deoxyadenosine + 2 L-Methionine + Protoporphyrinogen IX in the cytosol. Oxygen Independent coproporphyrinogen-III oxidase (EC 1.3.98.3, 1.3.99.22), encoded by PPNIJLAK_01935.
- 5'-Deoxyadenosine + H2O → 5'-deoxyribose + Adenine in the cytosol. 5'-deoxyadenosine nuclosidase, no gene assigned.
- L-Glutamate 1-semialdehyde + H2O + NADP+ → L-Glutamate + 2 H+ + NADPH in the cytosol. GSEALD, no gene assigned.
- Glyceraldehyde 3-phosphate + L-Glutamine + D-Ribulose 5-phosphate ⇌ L-Glutamate + 3 H2O + H+ + Phosphate + Pyridoxal 5'-phosphate in the cytosol. Pyridoxal 5-phosphate synthase (EC 4.3.3.6), encoded by PPNIJLAK_03035 and PPNIJLAK_03036.
- H2O + Pyridoxal 5'-phosphate → Phosphate + Pyridoxal in the cytosol. Pyridoxal 5-phosphate phosphatase (EC 3.1.3.74), encoded by PPNIJLAK_00064 or PPNIJLAK_02314 or PPNIJLAK_02857.
- ATP + Pyridoxal → ADP + H+ + Pyridoxal 5'-phosphate in the cytosol. Pyridoxal kinase (EC 2.7.1.35), encoded by PPNIJLAK_00975.
- L-Aspartate + Ubiquinone-8 → H+ + Iminoaspartate + Ubiquinol-8 in the cytosol. L-aspartate oxidase, encoded by PPNIJLAK_01577.
- Dihydroxyacetone phosphate + Iminoaspartate → 2 H2O + Phosphate + Quinolinate in the cytosol. Quinolinate synthase (EC 2.5.1.72), encoded by PPNIJLAK_01578.
- 2 H+ + 5-Phospho-alpha-D-ribose 1-diphosphate + Quinolinate → CO2 + Nicotinate D-ribonucleotide + Diphosphate in the cytosol. Nicotinate-nucleotide diphosphorylase (carboxylating) (EC 2.4.2.19), encoded by PPNIJLAK_01576.
- L-Aspartate + Fumarate → H+ + Iminoaspartate + Succinate in the cytosol. L-aspartate oxidase (EC 1.5.99), encoded by PPNIJLAK_01577.
- L-Aspartate + O2 → Hydrogen peroxide + H+ + Iminoaspartate in the cytosol. L-aspartate oxidase (EC 1.4.3.16), encoded by PPNIJLAK_01577.
- Chorismate → 4-Hydroxybenzoate + Pyruvate in the cytosol. Chorismate pyruvate lyase (EC 4.1.3.40), no gene assigned.
- 4-Hydroxybenzoate + All-trans-Octaprenyl diphosphate → 3-Octaprenyl-4-hydroxybenzoate + Diphosphate in the cytosol. Hydroxybenzoate octaprenyltransferase (EC 2.5.1.39), no gene assigned.
- 3-Octaprenyl-4-hydroxybenzoate + H+ → 2-Octaprenylphenol + CO2 in the cytosol. Octaprenyl-hydroxybenzoate decarboxylase (EC 4.1.1.98), no gene assigned.
- 2-Octaprenylphenol + 0.5 O2 → 2-Octaprenyl-6-hydroxyphenol in the cytosol. 2-Octaprenylphenol hydroxylase, encoded by PPNIJLAK_02478 or PPNIJLAK_02559.
- 2-Octaprenylphenol + H+ + NADPH + O2 → 2-Octaprenyl-6-hydroxyphenol + H2O + NADP+ in the cytosol. 2-Octaprenylphenol hydroxylase (NADPH), encoded by PPNIJLAK_01910.
- D-Ribulose 5-phosphate → 3,4-dihydroxy-2-butanone 4-phosphate + Formate in the cytosol. 3,4-Dihydroxy-2-butanone-4-phosphate synthase (EC 4.1.99.12), no gene assigned.
- 4-(1-D-Ribitylamino)-5-aminouracil + 3,4-dihydroxy-2-butanone 4-phosphate → 6,7-Dimethyl-8-(1-D-ribityl)lumazine + 2 H2O + Phosphate in the cytosol. Riboflavin synthase (EC 2.5.1.78, 2.5.1.9), encoded by PPNIJLAK_00392.
- 2 6,7-Dimethyl-8-(1-D-ribityl)lumazine → 4-(1-D-Ribitylamino)-5-aminouracil + Riboflavin C17H20N4O6 in the cytosol. Riboflavin synthase (EC 2.5.1.9), encoded by PPNIJLAK_00390.
- H+ + NADPH + Riboflavin C17H20N4O6 → NADP+ + Reduced riboflavin in the cytosol. Flavin reductase (EC 1.5.1.30, 1.5.1.41), encoded by PPNIJLAK_00340.
- ATP + Riboflavin C17H20N4O6 → ADP + FMN C17H19N4O9P + H+ in the cytosol. Riboflavin kinase (EC 2.7.1.26), encoded by PPNIJLAK_00121.
- ATP + FMN C17H19N4O9P + H+ → FAD + Diphosphate in the cytosol. FMN adenylyltransferase (EC 2.7.7.2), encoded by PPNIJLAK_00121.
- FMN C17H19N4O9P + H+ + NADH → Reduced FMN + NAD+ in the cytosol. FMN reductase (EC 1.5.1.-, 1.5.1.36, 1.5.1.39, 1.5.1.41, 1.5.1.42), encoded by PPNIJLAK_00085 or PPNIJLAK_01449.
- FMN C17H19N4O9P + H+ + NADPH → Reduced FMN + NADP+ in the cytosol. FMN reductase (EC 1.5.1.-, 1.5.1.38, 1.5.1.39), encoded by PPNIJLAK_00340 or PPNIJLAK_01449.
- 2,3-dihydroxybenzoylserine + H2O → 2,3-Dihydroxybenzoate + L-Serine in the cytosol. 2 3 dihydroxybenzoylserine hydrolase, no gene assigned.
- 2,3-Dihydro-2,3-dihydroxybenzoate + NAD+ ⇌ 2,3-Dihydroxybenzoate + H+ + NADH in the cytosol. 2,3-dihydro-2,3-dihydroxybenzoate dehydrogenase (EC 1.3.1.28), encoded by PPNIJLAK_00884 or PPNIJLAK_01344 or PPNIJLAK_02462 or PPNIJLAK_03357.
- 2,3-Dihydroxybenzoate + ATP + H+ → (2,3-Dihydroxybenzoyl)adenylate + Diphosphate in the cytosol. 2,3-dihydroxybenzoate adenylate synthase (EC 2.7.7.58), no gene assigned.
- 3 (2,3-Dihydroxybenzoyl)adenylate + 3 L-seryl-AMP → 6 AMP + Enterochelin + 10 H+ in the cytosol. Enterochelin synthase, encoded by PPNIJLAK_01002.
- ATP + H+ + L-Serine ⇌ Diphosphate + L-seryl-AMP in the cytosol. (L-seryl)adenylate synthase, encoded by PPNIJLAK_03619.
- 1-hydroxy-2-methyl-2-(E)-butenyl 4-diphosphate + H+ + NADH → Dimethylallyl diphosphate + H2O + NAD+ in the cytosol. 1-hydroxy-2-methyl-2-(E)-butenyl 4-diphosphate reductase (dmpp) (EC 1.17.1.2), encoded by PPNIJLAK_01553 or PPNIJLAK_02749.
- Dimethylallyl diphosphate + Isopentenyl diphosphate → Geranyl diphosphate + Diphosphate in the cytosol. Dimethylallyltranstransferase (EC 2.5.1.1), encoded by PPNIJLAK_02637 or PPNIJLAK_02766.
- Geranyl diphosphate + Isopentenyl diphosphate → Farnesyl diphosphate + Diphosphate in the cytosol. Geranyltranstransferase (EC 2.5.1.10), encoded by PPNIJLAK_01544 or PPNIJLAK_02766.
- Farnesyl diphosphate + 5 Isopentenyl diphosphate → All-trans-Octaprenyl diphosphate + 5 Diphosphate in the cytosol. Octaprenyl pyrophosphate synthase (EC 2.5.1.90), encoded by PPNIJLAK_02766.
- 1,4-Dihydroxy-2-naphthoate + All-trans-Octaprenyl diphosphate → 2-Demethylmenaquinone 8 + CO2 + H+ + Diphosphate in the cytosol. 1,4-dihydroxy-2-naphthoate octaprenyltransferase, encoded by PPNIJLAK_02056.
- 2-Demethylmenaquinone 8 + S-Adenosyl-L-methionine → S-Adenosyl-L-homocysteine + H+ + Menaquinone 8 in the cytosol. S-adenosylmethione:2-demethylmenaquinone methyltransferase, encoded by PPNIJLAK_02048.
- L-Aspartate + Menaquinone 8 → H+ + Iminoaspartate + Menaquinol 8 in the cytosol. L-aspartate oxidase, encoded by PPNIJLAK_01577.
- 1,4-Dihydroxy-2-naphthoate + H+ + All-trans-Octaprenyl diphosphate → 2-Demethylmenaquinol 8 + CO2 + Diphosphate in the cytosol. 1,4-dihydroxy-2-naphthoate octaprenyltransferase (EC 2.5.1.74), encoded by PPNIJLAK_02771.
- 2-Demethylmenaquinol 8 + S-Adenosyl-L-methionine → S-Adenosyl-L-homocysteine + H+ + Menaquinol 8 in the cytosol. S-adenosylmethione:2-demthylmenaquinole methyltransferase (menaquinone 8) (EC 2.1.1.163), encoded by PPNIJLAK_02048.
- Isopentenyl diphosphate ⇌ Dimethylallyl diphosphate in the cytosol. Isopentenyl-diphosphate D-isomerase (EC 5.3.3.2), encoded by PPNIJLAK_02765.
- ATP + 1-deoxy-D-xylulose → ADP + 1-deoxy-D-xylulose 5-phosphate + H+ in the cytosol. 1-Deoxy-D-xylulose kinase (EC 2.7.1), encoded by PPNIJLAK_03538.
- FAD + H+ + NADPH → FADH2 + NADP+ in the cytosol. FAD reductase (EC 1.5.1.30, 1.5.1.45), encoded by PPNIJLAK_00340.
- Reduced ferredoxin + H+ + NADP+ → Oxidized ferredoxin + NADPH in the cytosol. R01195, encoded by PPNIJLAK_02044.
- Oxidized glutathione + H+ + NADPH ⇌ 2 Reduced glutathione + NADP+ in the cytosol. Glutathione oxidoreductase (EC 1.8.1.7), encoded by PPNIJLAK_01744.
- Reduced glutathione + H2O → Cys Gly + L-Glutamate in the periplasm. Glutathione hydralase (periplasmic) (EC 3.4.19.13), no gene assigned.
- GTP + H2O → 2-Amino-4-hydroxy-6-(erythro-1,2,3-trihydroxypropyl)dihydropteridine triphosphate + Formate + H+ in the cytosol. GTP cyclohydrolase I (EC 3.5.4.16), encoded by PPNIJLAK_03725.
- 2-Amino-4-hydroxy-6-(erythro-1,2,3-trihydroxypropyl)dihydropteridine triphosphate + H2O → Dihydroneopterin monophosphate + H+ + Diphosphate in the cytosol. Dihydroneopterin triphosphate pyrophosphatase (EC 3.6.1.67), encoded by PPNIJLAK_00677 or PPNIJLAK_02476 or PPNIJLAK_03665.
- Dihydroneopterin monophosphate + H2O → Dihydroneopterin + Phosphate in the cytosol. Dihydroneopterin monophosphate dephosphorylase (EC 3.6.1.-), encoded by PPNIJLAK_01624 or PPNIJLAK_03665.
- Dihydroneopterin ⇌ 6-hydroxymethyl dihydropterin + Glycolaldehyde in the cytosol. Dihydroneopterin aldolase reversible (EC 4.1.2.25), encoded by PPNIJLAK_03727.
- GTP + 3 H2O → 2,5-Diamino-6-(ribosylamino)-4-(3H)-pyrimidinone 5'-phosphate + Formate + 2 H+ + Diphosphate in the cytosol. GTP cyclohydrolase II (25drapp) (EC 3.5.4.25), encoded by PPNIJLAK_00391.
- 2,5-Diamino-6-(ribosylamino)-4-(3H)-pyrimidinone 5'-phosphate + H2O + H+ → 5-Amino-6-(5'-phosphoribosylamino)uracil + Ammonium in the cytosol. Diaminohydroxyphosphoribosylaminopryrimidine deaminase (25drapp) (EC 3.5.4.26), encoded by PPNIJLAK_00389 or PPNIJLAK_01510.
- 5-Amino-6-(5'-phosphoribosylamino)uracil + H+ + NADPH → 5-Amino-6-(5'-phosphoribitylamino)uracil + NADP+ in the cytosol. 5-amino-6-(5-phosphoribosylamino)uracil reductase (EC 1.1.1.193), encoded by PPNIJLAK_00389 or PPNIJLAK_01510.
- 5-Amino-6-(5'-phosphoribitylamino)uracil + H2O → 4-(1-D-Ribitylamino)-5-aminouracil + Phosphate in the cytosol. Pyrimidine phosphatase (EC 3.1.3.-, 3.1.3.104), no gene assigned.
- ATP + GTP → AMP + Guanosine 3'-diphosphate 5'-triphosphate + H+ in the cytosol. GTP diphosphokinase (EC 2.7.6.5), encoded by PPNIJLAK_03027.
- Guanosine 3'-diphosphate 5'-triphosphate + H2O → GTP + Diphosphate in the cytosol. Guanosine 3'-diphosphate 5'-triphosphate 3'-diphosphatase (EC 3.1.7.2), encoded by PPNIJLAK_01515.
- Guanosine 3'-diphosphate 5'-triphosphate + H2O → H+ + Phosphate + Guanosine 3',5'-bis(diphosphate) in the cytosol. Guanosine-5'-triphosphate,3'-diphosphate diphosphatase (EC 3.6.1.11, 3.6.1.40), no gene assigned.
- H2O + Guanosine 3',5'-bis(diphosphate) → GDP + Diphosphate in the cytosol. Guanosine-3',5'-bis(diphosphate) 3'-diphosphatase (EC 3.1.7.2), encoded by PPNIJLAK_01515.
- 4-Methyl-5-(2-hydroxyethyl)-thiazole + ATP → 4-Methyl-5-(2-phosphoethyl)-thiazole + ADP + H+ in the cytosol. Hydroxyethylthiazole kinase (EC 2.7.1.50), encoded by PPNIJLAK_02104.
- 2-Methyl-4-amino-5-hydroxymethylpyrimidine diphosphate + 4-Methyl-5-(2-phosphoethyl)-thiazole + H+ → Diphosphate + Thiamin monophosphate in the cytosol. Thiamine-phosphate diphosphorylase (EC 2.5.1.3), no gene assigned.
- ATP + Thiamin monophosphate → ADP + Thiamine diphosphate in the cytosol. Thiamine-phosphate kinase (EC 2.7.4.16), encoded by PPNIJLAK_01768.
- H2O + Thiamine diphosphate → H+ + Phosphate + Thiamin monophosphate in the cytosol. Thiamin pyrophosphatase (EC 3.6.1.-, 3.6.1.15), encoded by PPNIJLAK_01654.
- 2 H2O + Thiamine diphosphate → H+ + 2 Phosphate + Thiamin in the cytosol. Acidphosphatase (EC 3.1.3.2), encoded by PPNIJLAK_03596.
- ATP + Thiamin → ADP + H+ + Thiamin monophosphate in the cytosol. Thiamine kinase (EC 2.7.1.89), no gene assigned.
- 4-Amino-5-hydroxymethyl-2-methylpyrimidine + ATP → 4-Amino-2-methyl-5-phosphomethylpyrimidine + ADP + H+ in the cytosol. Hydroxymethylpyrimidine kinase (ATP) (EC 2.7.1.49), encoded by PPNIJLAK_00343 or PPNIJLAK_00975 or PPNIJLAK_02102.
- 4-Amino-2-methyl-5-phosphomethylpyrimidine + ATP → 2-Methyl-4-amino-5-hydroxymethylpyrimidine diphosphate + ADP in the cytosol. Phosphomethylpyrimidine kinase (EC 2.7.4.7), encoded by PPNIJLAK_02102.
- Chorismate ⇌ Isochorismate in the cytosol. Isochorismate synthase (EC 5.4.4.2), encoded by PPNIJLAK_02051.
- H2O + Isochorismate → 2,3-Dihydro-2,3-dihydroxybenzoate + Pyruvate in the cytosol. Isochorismatase (EC 3.3.2.1), encoded by PPNIJLAK_00883.
- 2-Oxoglutarate + H+ + Isochorismate → 2-succinyl-5-enolpyruvyl-6-hydroxy-3-cyclohexene-1-carboxylate + CO2 in the cytosol. 2-succinyl-5-enolpyruvyl-6-hydroxy-3-cyclohexene-1-carboxylate synthase (EC 2.2.1.9), encoded by PPNIJLAK_02053.
- 2-succinyl-5-enolpyruvyl-6-hydroxy-3-cyclohexene-1-carboxylate → 2-Succinyl-6-hydroxy-2,4-cyclohexadiene-1-carboxylate + Pyruvate in the cytosol. 2-succinyl-6-hydroxy-2,4-cyclohexadiene 1-carboxylate synthase (EC 4.2.99.20), encoded by PPNIJLAK_01326 or PPNIJLAK_02053.
- 2-Succinyl-6-hydroxy-2,4-cyclohexadiene-1-carboxylate → H2O + O-Succinylbenzoate in the cytosol. O-succinylbenzoate-CoA synthase (EC 4.2.1.113), no gene assigned.
- ATP + CoA + O-Succinylbenzoate → AMP + Diphosphate + O-Succinylbenzoyl-CoA in the cytosol. O-succinylbenzoate-CoA ligase (EC 6.2.1.26), encoded by PPNIJLAK_02058 and PPNIJLAK_02061.
- O-Succinylbenzoyl-CoA → CoA + 1,4-Dihydroxy-2-naphthoate in the cytosol. Naphthoate synthase (EC 4.1.3.36), encoded by PPNIJLAK_02059.
- 1-hydroxy-2-methyl-2-(E)-butenyl 4-diphosphate + H+ + NADH → H2O + Isopentenyl diphosphate + NAD+ in the cytosol. 1-hydroxy-2-methyl-2-(E)-butenyl 4-diphosphate reductase (ipdp) (EC 1.17.1.2), encoded by PPNIJLAK_02749.
- ATP + L-Threonine → ADP + H+ + L-Threonine O-3-phosphate in the cytosol. L threonine kinase (EC 2.7.1.177), encoded by PPNIJLAK_02635.
- 3-Methyl-2-oxobutanoate + H2O + 5,10-Methylenetetrahydrofolate → 2-Dehydropantoate + 5,6,7,8-Tetrahydrofolate in the cytosol. 3-methyl-2-oxobutanoate hydroxymethyltransferase (EC 2.1.2.11), no gene assigned.
- 2-Dehydropantoate + H+ + NADPH → NADP+ + (R)-Pantoate in the cytosol. 2-dehydropantoate 2-reductase (EC 1.1.1.169), encoded by PPNIJLAK_00728 or PPNIJLAK_01722 or PPNIJLAK_03751.
- H2O + NAD+ → AMP + 2 H+ + NMN in the cytosol. NAD diphosphatase (EC 3.6.1.22, 3.6.1.9), encoded by PPNIJLAK_00724 or PPNIJLAK_01623 or PPNIJLAK_01829.
- ATP + H+ + NMN → NAD+ + Diphosphate in the cytosol. Nicotinamide-nucleotide adenylyltransferase (EC 2.7.7.1, 2.7.7.18), encoded by PPNIJLAK_01904.
- H2O + NMN → Ammonium + Nicotinate D-ribonucleotide in the cytosol. Nicotinamide-nucleotide amidase (EC 3.5.1.42), encoded by PPNIJLAK_00049.
- ATP + NAD+ → ADP + H+ + NADP+ in the cytosol. NAD kinase (EC 2.7.1.23), encoded by PPNIJLAK_02526 or PPNIJLAK_02601.
- H2O + NAD+ → ADPribose + H+ + Nicotinamide in the cytosol. NAD nucleosidase (EC 3.2.2.5, 3.2.2.6, 3.5.1.-), no gene assigned.
- H2O + Nicotinamide → Nicotinate + Ammonium in the cytosol. Nicotinamidase (EC 3.5.1.19), encoded by PPNIJLAK_00401 or PPNIJLAK_00502.
- ATP + Deamino-NAD+ + Ammonium → AMP + H+ + NAD+ + Diphosphate in the cytosol. NAD synthase (nh3) (EC 6.3.1.5, 6.3.5.1), encoded by PPNIJLAK_01848.
- Dihydroxyacetone phosphate + L-Glutamine + D-Ribulose 5-phosphate → L-Glutamate + 3 H2O + H+ + Phosphate + Pyridoxal 5'-phosphate in the cytosol. PDBL_3, encoded by PPNIJLAK_03035 and PPNIJLAK_03036.
- Dihydroxyacetone phosphate + L-Glutamine + Alpha-D-Ribose 5-phosphate → L-Glutamate + 3 H2O + H+ + Phosphate + Pyridoxal 5'-phosphate in the cytosol. PDBL_4, encoded by PPNIJLAK_03035 and PPNIJLAK_03036.
- H+ + N-Pantothenoylcysteine → CO2 + Pantetheine in the cytosol. PNCDC (EC 4.1.1.30), encoded by PPNIJLAK_03259.
- ATP + (R)-Pantothenate → D-4'-Phosphopantothenate + ADP + H+ in the cytosol. Pantothenate kinase (EC 2.7.1.33), encoded by PPNIJLAK_00431 or PPNIJLAK_03259.
- N-((R)-4-Phosphopantothenoyl)-L-cysteine + H+ → CO2 + Pantetheine 4'-phosphate in the cytosol. Phosphopantothenoylcysteine decarboxylase (EC 4.1.1.36), encoded by PPNIJLAK_03703.
- ATP + H+ + Pantetheine 4'-phosphate → Dephospho-CoA + Diphosphate in the cytosol. Pantetheine-phosphate adenylyltransferase (EC 2.7.7.3), encoded by PPNIJLAK_01771.
- ATP + Dephospho-CoA → ADP + CoA + H+ in the cytosol. Dephospho-CoA kinase (EC 2.7.1.24), encoded by PPNIJLAK_02748.
- ATP + Pyridoxamine → ADP + H+ + Pyridoxamine 5'-phosphate in the cytosol. Pyridoxamine kinase (EC 2.7.1.35), encoded by PPNIJLAK_00975.
- H2O + O2 + Pyridoxamine 5'-phosphate → Hydrogen peroxide + Ammonium + Pyridoxal 5'-phosphate in the cytosol. Pyridoxamine 5'-phosphate oxidase (EC 1.4.3.5), encoded by PPNIJLAK_03390.
- 5-amino-1-(5-phospho-D-ribosyl)imidazole + H2O + NAD+ → 4-Amino-2-methyl-5-phosphomethylpyrimidine + 2 Formate + 3 H+ + NADH in the cytosol. 4-amino-2-methyl-5-phosphomethylpyrimidine synthetase, no gene assigned.
- O2 + Pyridoxine 5'-phosphate → Hydrogen peroxide + Pyridoxal 5'-phosphate in the cytosol. Pyridoxine 5'-phosphate oxidase (EC 1.4.3.5), encoded by PPNIJLAK_03390.
- H2O + Pyridoxine 5'-phosphate → Phosphate + Pyridoxine in the cytosol. Pyridoxine 5-phosphate phosphatase (EC 3.1.3.74), encoded by PPNIJLAK_02314.
- ATP + Pyridoxine → ADP + H+ + Pyridoxine 5'-phosphate in the cytosol. Pyridoxine kinase (EC 2.7.1.35), encoded by PPNIJLAK_00975.

Genes: PPNIJLAK_03018, PPNIJLAK_03247, PPNIJLAK_01187, PPNIJLAK_01924, PPNIJLAK_02048, PPNIJLAK_00389, PPNIJLAK_01510, PPNIJLAK_01577, PPNIJLAK_01487, PPNIJLAK_01935, PPNIJLAK_00884, PPNIJLAK_01344, PPNIJLAK_02462, PPNIJLAK_03357, PPNIJLAK_01081, PPNIJLAK_01511, PPNIJLAK_02410, PPNIJLAK_01892, PPNIJLAK_02056, PPNIJLAK_02771, PPNIJLAK_03727, PPNIJLAK_03726, PPNIJLAK_02637, PPNIJLAK_02766, PPNIJLAK_01553, PPNIJLAK_02749, PPNIJLAK_01624, PPNIJLAK_03665, PPNIJLAK_00677, PPNIJLAK_02476, PPNIJLAK_02748, PPNIJLAK_00728, PPNIJLAK_01722, PPNIJLAK_03751, PPNIJLAK_00149, PPNIJLAK_03080, PPNIJLAK_03538, PPNIJLAK_01002, PPNIJLAK_00340, PPNIJLAK_01347, PPNIJLAK_02450, PPNIJLAK_00121, PPNIJLAK_00085, PPNIJLAK_01449, PPNIJLAK_02044, PPNIJLAK_02446, PPNIJLAK_01515, PPNIJLAK_02458, PPNIJLAK_01743, PPNIJLAK_01544, PPNIJLAK_01744, PPNIJLAK_03725, PPNIJLAK_00391, PPNIJLAK_03027, PPNIJLAK_02730, PPNIJLAK_02104, PPNIJLAK_02449, PPNIJLAK_00343, PPNIJLAK_00975, PPNIJLAK_02102, PPNIJLAK_02051, PPNIJLAK_00883, PPNIJLAK_02765, PPNIJLAK_02635, PPNIJLAK_01383, PPNIJLAK_00724, PPNIJLAK_01623, PPNIJLAK_01829, PPNIJLAK_02526, PPNIJLAK_02601, PPNIJLAK_01848, PPNIJLAK_01904, PPNIJLAK_00049, PPNIJLAK_00401, PPNIJLAK_00502, PPNIJLAK_01576, PPNIJLAK_02059, PPNIJLAK_02478, PPNIJLAK_02559, PPNIJLAK_01910, PPNIJLAK_03035, PPNIJLAK_03036, PPNIJLAK_03390, PPNIJLAK_02314, PPNIJLAK_03259, PPNIJLAK_00431, PPNIJLAK_02447, PPNIJLAK_03703, PPNIJLAK_00186, PPNIJLAK_02456, PPNIJLAK_01771, PPNIJLAK_00064, PPNIJLAK_02857, PPNIJLAK_01578, PPNIJLAK_00392, PPNIJLAK_00390, PPNIJLAK_02053, PPNIJLAK_03619, PPNIJLAK_01326, PPNIJLAK_01792, PPNIJLAK_02058, PPNIJLAK_02061, PPNIJLAK_01654, PPNIJLAK_03596, PPNIJLAK_01768, PPNIJLAK_02448, PPNIJLAK_02457

Subsystem: Cofactor and Prosthetic Group Biosynthesis